Transport in an organism or community that the file does not name
Subsystem of SRR9275445.asm1 (Gibbons-Lab/2021_microbiome_course_data), a genome-scale metabolic model of an organism or community that the file does not name. It holds 159 reactions and 106 genes.
The model file names no subsystems; reactions are grouped by the subsystem or pathway that their identifiers have in BiGG, VMH, KEGG or MetaCyc, so a group may be only a fragment of its pathway.

1. 2 Phosphoglycolate transport inout via proton symport (2PGLYCt6)
   2-Phosphoglycolate [extracellular space] + H+ [extracellular space] ⇌ 2-Phosphoglycolate [cytosol] + H+ [cytosol]

2. 3 methylbutanoic acid transport H symport (3MBAt6)
   3 methylbutanoic acid [cytosol] + H+ [cytosol] ⇌ 3 methylbutanoic acid [extracellular space] + H+ [extracellular space]

3. Trans-4-Hydroxy-L-proline transport (transport mechanism unknown - evidence from biolog data) (4HPRO_LT_Et)
   Trans 4 Hydroxy L proline [extracellular space] ⇌ Trans 4 Hydroxy L proline [cytosol]

4. Acetoacetate transport (transport mechanism unknown - evidence from biolog data) (ACAC_Et)
   Acetoacetate [extracellular space] ⇌ Acetoacetate [cytosol]

5. N-Acetyl-D-glucosamine transport via PEP:Pyr PTS (ACGApts)
   N-Acetyl-D-glucosamine [extracellular space] + Phosphoenolpyruvate [cytosol] → N-Acetyl-D-glucosamine 6-phosphate [cytosol] + Pyruvate [cytosol]
   Genes: k141_15_52 or k141_63_8 or (k141_15_52 and k141_63_8)

6. Galactose transport via PTS (GALpts)
   D-Galactose [extracellular space] + Phosphoenolpyruvate [cytosol] ⇌ D-Galactose 6-phosphate [cytosol] + Pyruvate [cytosol]
   Genes: k141_63_8

7. L-alanine transport via ABC system (ALAabc)
   L-Alanine [extracellular space] + ATP [cytosol] + H2O [cytosol] → ADP [cytosol] + L-Alanine [cytosol] + H+ [cytosol] + Phosphate [cytosol]
   Genes: k141_16_42 or k141_27_17 or k141_65_5 or (k141_46_21 and k141_46_22 and k141_46_23 and k141_46_24)

8. ARBT6Pt
   Arbutin 6-phosphate [extracellular space] ⇌ Arbutin 6-phosphate [cytosol]

9. Arbutin transport via PEPPyr PTS (ARBTpts)
   Arbutin [extracellular space] + Phosphoenolpyruvate [cytosol] → Arbutin 6-phosphate [cytosol] + Pyruvate [cytosol]
   Genes: k141_63_8 or (k141_15_52 and k141_63_8)

10. L-arabinose transport via ABC system (ARBabc), EC 3.6.3.17
   L-Arabinose [extracellular space] + ATP [cytosol] + H2O [cytosol] → ADP [cytosol] + L-Arabinose [cytosol] + H+ [cytosol] + Phosphate [cytosol]
   Genes: k141_63_164 or (k141_42_41 and k141_58_29 and k141_67_171)

11. L-arabinose transport via proton symport (ARBt2r)
   L-Arabinose [extracellular space] + H+ [extracellular space] → L-Arabinose [cytosol] + H+ [cytosol]
   Genes: k141_15_53 or k141_42_40

12. L-ascorbate transport via PEP:Pyr PTS (ASCBpts)
   L-Ascorbate [extracellular space] + Phosphoenolpyruvate [cytosol] → L-ascorbate-6-phosphate [cytosol] + Pyruvate [cytosol]
   Genes: k141_63_8

13. Arsenite transport via diffusion (extracellular to cytoplasm) (ASO3tex_1)
   Arsenite [cytosol] ⇌ Arsenite [extracellular space]

14. L-aspartate transport via ABC system (ASPabc), EC 3.6.3.21
   L-Aspartate [extracellular space] + ATP [cytosol] + H2O [cytosol] → ADP [cytosol] + L-Aspartate [cytosol] + H+ [cytosol] + Phosphate [cytosol]
   Genes: k141_16_42 or k141_27_17 or k141_65_5 or (k141_16_42 and k141_27_17)

15. Beta Alanine transport in via proton symport (BALAt2r)
   Beta-Alanine [extracellular space] + H+ [extracellular space] → Beta-Alanine [cytosol] + H+ [cytosol]
   Genes: k141_71_14

16. Biotin ABC transporter (BTNt)
   ATP [cytosol] + Biotin [extracellular space] + H2O [cytosol] → ADP [cytosol] + Biotin [cytosol] + H+ [cytosol] + Phosphate [cytosol]
   Genes: k141_16_7

17. Calcium efflux  via ABC system (CA2abc1), EC 3.6.3.8
   ATP [cytosol] + Calcium [cytosol] + H2O [cytosol] → ADP [cytosol] + Calcium [extracellular space] + H+ [cytosol] + Phosphate [cytosol]
   Genes: k141_61_10

18. Cadmium transport out via ABC system (CD2abc1), EC 3.6.3.3, 3.6.3.46
   ATP [cytosol] + Cadmium [cytosol] + H2O [cytosol] → ADP [cytosol] + Cadmium [extracellular space] + H+ [cytosol] + Phosphate [cytosol]
   Genes: k141_17_8

19. Cellobiose transport via ATP transporter (CELLBabc)
   ATP [cytosol] + Cellobiose [extracellular space] + H2O [cytosol] → ADP [cytosol] + Cellobiose [cytosol] + H+ [cytosol] + Phosphate [cytosol]
   Genes: k141_11_71 and k141_47_101 and k141_54_18

20. Choline transport via ABC system (CHLabc)
   ATP [cytosol] + Choline [extracellular space] + H2O [cytosol] → ADP [cytosol] + Choline [cytosol] + H+ [cytosol] + Phosphate [cytosol]
   Genes: k141_32_15 and k141_32_27 and k141_47_10

21. COAt
   CoA [extracellular space] ⇌ CoA [cytosol]

22. L-cysteine transport via ABC system (CYSabc), EC 3.6.3.21
   ATP [cytosol] + L-Cysteine [extracellular space] + H2O [cytosol] → ADP [cytosol] + L-Cysteine [cytosol] + H+ [cytosol] + Phosphate [cytosol]
   Genes: k141_16_42 or k141_27_17 or k141_65_5 or (k141_16_42 and k141_16_44)

23. D-alanine transport via proton symport (DALAt2r)
   D-Alanine [extracellular space] + H+ [extracellular space] → D-Alanine [cytosol] + H+ [cytosol]
   Genes: k141_41_17 or k141_41_21

24. Dextrin transport in via proton symport (DEXTRINt2)
   Dextrin [extracellular space] + H+ [extracellular space] → Dextrin [cytosol] + H+ [cytosol]

25. Dipeptide transport via ABC system  ala asp (DIPEPabc1)
   Ala L asp L [extracellular space] + ATP [cytosol] + H2O [cytosol] → ADP [cytosol] + Ala L asp L [cytosol] + H+ [cytosol] + Phosphate [cytosol]
   Genes: k141_11_73 and k141_42_104 and k141_42_67

26. Dipeptide transport via ABC system  gly glu (DIPEPabc10)
   ATP [cytosol] + Gly glu L [extracellular space] + H2O [cytosol] → ADP [cytosol] + Gly glu L [cytosol] + H+ [cytosol] + Phosphate [cytosol]
   Genes: k141_11_73 and k141_42_104 and k141_42_67

27. Dipeptide transport via ABC system  met ala (DIPEPabc12)
   ATP [cytosol] + H2O [cytosol] + Met L ala L C8H16N2O3S [extracellular space] → ADP [cytosol] + H+ [cytosol] + Met L ala L C8H16N2O3S [cytosol] + Phosphate [cytosol]
   Genes: k141_11_73 and k141_42_104 and k141_42_67

28. Dipeptide transport via ABC system  gly asp (DIPEPabc13)
   ATP [cytosol] + Gly asp L [extracellular space] + H2O [cytosol] → ADP [cytosol] + Gly asp L [cytosol] + H+ [cytosol] + Phosphate [cytosol]
   Genes: k141_11_73 and k141_42_104 and k141_42_67

29. Dipeptide transport via ABC system  gly pro L (DIPEPabc14)
   ATP [cytosol] + Gly pro L C7H12N2O3 [extracellular space] + H2O [cytosol] → ADP [cytosol] + Gly pro L C7H12N2O3 [cytosol] + H+ [cytosol] + Phosphate [cytosol]
   Genes: k141_11_73 and k141_42_104 and k141_42_67

30. Dipeptide transport via ABC system  cgly (DIPEPabc15)
   ATP [cytosol] + Cys Gly [extracellular space] + H2O [cytosol] → ADP [cytosol] + Cys Gly [cytosol] + H+ [cytosol] + Phosphate [cytosol]
   Genes: k141_11_73 and k141_42_104 and k141_42_67

31. Dipeptide transport via ABC system  ala glu (DIPEPabc3)
   Ala L glu L [extracellular space] + ATP [cytosol] + H2O [cytosol] → ADP [cytosol] + Ala L glu L [cytosol] + H+ [cytosol] + Phosphate [cytosol]
   Genes: k141_11_73 and k141_42_104 and k141_42_67

32. Dipeptide transport via ABC system  gly asn (DIPEPabc8)
   ATP [cytosol] + Gly asn L [extracellular space] + H2O [cytosol] → ADP [cytosol] + Gly asn L [cytosol] + H+ [cytosol] + Phosphate [cytosol]
   Genes: k141_11_73 and k141_42_104 and k141_42_67

33. 5-Deoxy-D-ribose transport by diffusion (DRIBtex_1)
   5'-deoxyribose [cytosol] → 5'-deoxyribose [extracellular space]

34. D-serine transport via proton symport (DSERt2)
   H+ [extracellular space] + D-Serine [extracellular space] → H+ [cytosol] + D-Serine [cytosol]
   Genes: k141_41_17 or k141_41_21

35. 1-deoxy-d-xyluose transport (DXYLUDtex)
   1-deoxy-D-xylulose [extracellular space] ⇌ 1-deoxy-D-xylulose [periplasm]

36. Iron (II) transport via ABC system (FE2abc)
   ATP [cytosol] + Fe2+ [extracellular space] + H2O [cytosol] → ADP [cytosol] + Fe2+ [cytosol] + H+ [cytosol] + Phosphate [cytosol]
   Genes: k141_10_22 or k141_30_9 or k141_47_112 or k141_5_3

37. Iron (III) transport via ABC system (FE3abc), EC 3.6.3.30
   ATP [cytosol] + Iron (Fe3+) [extracellular space] + H2O [cytosol] → ADP [cytosol] + Iron (Fe3+) [cytosol] + H+ [cytosol] + Phosphate [cytosol]
   Genes: k141_15_6 or k141_30_9 or k141_54_14 or k141_5_3 or k141_63_85 or k141_67_45

38. Ferric iron uptake, plasma membrane (FE3t)
   Iron (Fe3+) [extracellular space] ⇌ Iron (Fe3+) [cytosol]
   Genes: k141_58_76

39. Iron  III  dicitrate transport via ABC system (FEDCabc)
   ATP [cytosol] + 2 Citrate [extracellular space] + Iron (Fe3+) [extracellular space] + H2O [cytosol] → ADP [cytosol] + 2 Citrate [cytosol] + Iron (Fe3+) [cytosol] + H+ [cytosol] + Phosphate [cytosol]
   Genes: k141_46_60 or k141_5_3

40. D-fructose transport via PEP:Pyr PTS (FRUpts)
   D-Fructose [extracellular space] + Phosphoenolpyruvate [cytosol] → D-Fructose 1-phosphate [cytosol] + Pyruvate [cytosol]
   Genes: k141_63_8

41. D-fructose transport in via proton symport (periplasm) (FRUt3)
   D-Fructose [periplasm] + H+ [periplasm] → D-Fructose [cytosol] + H+ [cytosol]
   Genes: k141_15_53

42. Galactitol transport via PEP:Pyr PTS (GALTpts)
   Galactitol [extracellular space] + Phosphoenolpyruvate [cytosol] → Galactitol 1-phosphate [cytosol] + Pyruvate [cytosol]
   Genes: k141_63_8

43. D-galactose transport via ABC system (GALabc), EC 3.6.3.17
   ATP [cytosol] + D-Galactose [extracellular space] + H2O [cytosol] → ADP [cytosol] + D-Galactose [cytosol] + H+ [cytosol] + Phosphate [cytosol]
   Genes: k141_15_45 or k141_27_4

44. D galactose transport in via proton symport (GALt2)
   D-Galactose [extracellular space] + H+ [extracellular space] → D-Galactose [cytosol] + H+ [cytosol]
   Genes: k141_15_53 or k141_48_32

45. D-glucosamine transport via PEP:Pyr PTS (GAMpts)
   D-Glucosamine [extracellular space] + Phosphoenolpyruvate [cytosol] → D-Glucosamine 6-phosphate [cytosol] + Pyruvate [cytosol]
   Genes: k141_15_52 or k141_63_8

46. D-glucose transport via ABC system (GLCabc), EC 3.6.3.17
   ATP [cytosol] + D-Glucose [extracellular space] + H2O [cytosol] → ADP [cytosol] + D-Glucose [cytosol] + H+ [cytosol] + Phosphate [cytosol]
   Genes: k141_15_45 or (k141_58_106 and k141_62_1) or (k141_58_106 and k141_63_167) or (k141_42_41 and k141_46_40 and k141_62_1 and k141_62_29)

47. D-glucose transport via PEP:Pyr PTS (GLCpts)
   D-Glucose [extracellular space] + Phosphoenolpyruvate [cytosol] → D-Glucose 6-phosphate [cytosol] + Pyruvate [cytosol]
   Genes: k141_15_52 or k141_63_8 or (k141_15_52 and k141_63_8)

48. L-glutamine transport via ABC system (GLNabc), EC 3.6.3.21
   ATP [cytosol] + L-Glutamine [extracellular space] + H2O [cytosol] → ADP [cytosol] + L-Glutamine [cytosol] + H+ [cytosol] + Phosphate [cytosol]
   Genes: k141_16_42 or k141_27_17 or k141_65_5 or k141_67_142 or (k141_16_43 and k141_65_5) or (k141_27_16 and k141_67_142) or (k141_27_17 and k141_65_6) or (k141_16_42 and k141_16_43 and k141_16_44 and k141_16_45) or (k141_16_42 and k141_27_15 and k141_27_16 and k141_27_17)

49. Glucan transport via ATP transporter (GLUCAN2abc)
   ATP [cytosol] + Beta-1,3/1,4-glucan (Barley, n=6, Glc beta1->3,4 Glc) [extracellular space] + H2O [cytosol] → ADP [cytosol] + Beta-1,3/1,4-glucan (Barley, n=6, Glc beta1->3,4 Glc) [cytosol] + H+ [cytosol] + Phosphate [cytosol]

50. Glucan transport via ATP transporter (GLUCANabc)
   ATP [cytosol] + Beta-1,3/1,4-glucan (Barley, n=4, Glc beta1->3,4 Glc) [extracellular space] + H2O [cytosol] → ADP [cytosol] + Beta-1,3/1,4-glucan (Barley, n=4, Glc beta1->3,4 Glc) [cytosol] + H+ [cytosol] + Phosphate [cytosol]

51. L-glutamate transport via ABC system (GLUabc), EC 3.6.3.21
   ATP [cytosol] + L-Glutamate [extracellular space] + H2O [cytosol] → ADP [cytosol] + L-Glutamate [cytosol] + H+ [cytosol] + Phosphate [cytosol]
   Genes: k141_16_42 or k141_27_17 or k141_65_5 or (k141_16_42 and k141_27_17) or (k141_27_17 and k141_65_6)

52. Glycine betaine transport via ABC system (GLYBabc)
   ATP [cytosol] + Glycine betaine [extracellular space] + H2O [cytosol] → ADP [cytosol] + Glycine betaine [cytosol] + H+ [cytosol] + Phosphate [cytosol]
   Genes: k141_47_68 or k141_52_9 or (k141_32_15 and k141_32_27 and k141_47_10)

53. Sn-Glycerol 3-phosphate transport via ABC system (GLYC3Pabc), EC 3.6.3.20
   ATP [cytosol] + Glycerol 3-phosphate [extracellular space] + H2O [cytosol] → ADP [cytosol] + Glycerol 3-phosphate [cytosol] + H+ [cytosol] + Phosphate [cytosol]
   Genes: (k141_41_8 and k141_42_41) or (k141_15_45 and k141_46_40 and k141_62_1)

54. Glycine transport via ABC system (GLYabcpp)
   ATP [cytosol] + Glycine [periplasm] + H2O [cytosol] → ADP [cytosol] + Glycine [cytosol] + H+ [cytosol] + Phosphate [cytosol]
   Genes: (k141_16_43 and k141_27_15 and k141_27_17) or (k141_46_21 and k141_46_22 and k141_46_23 and k141_46_24)

55. Glutathione transport (GTHRDt2_1)
   ATP [cytosol] + Reduced glutathione [extracellular space] + H2O [cytosol] → ADP [cytosol] + Reduced glutathione [cytosol] + H+ [cytosol] + Phosphate [cytosol]
   Genes: k141_42_67 or (k141_11_72 and k141_42_67) or (k141_11_73 and k141_42_67) or (k141_16_42 and k141_16_44) or (k141_16_42 and k141_27_17) or (k141_11_72 and k141_11_73 and k141_42_67) or (k141_42_67 and k141_67_166 and k141_67_167)

56. H2s transport (diffusion) (H2St1)
   Hydrogen sulfide [cytosol] ⇌ Hydrogen sulfide [extracellular space]
   Genes: none (spontaneous)

57. Hexanesulfonate transport via ABC system (HEXSabc)
   ATP [cytosol] + H2O [cytosol] + Hexanesulfonate [extracellular space] → ADP [cytosol] + H+ [cytosol] + Hexanesulfonate [cytosol] + Phosphate [cytosol]
   Genes: k141_63_126

58. L-histidine transport via ABC system (HISabc), EC 3.6.3.21
   ATP [cytosol] + H2O [cytosol] + L-Histidine [extracellular space] → ADP [cytosol] + H+ [cytosol] + L-Histidine [cytosol] + Phosphate [cytosol]
   Genes: k141_16_42 or k141_27_17 or k141_65_5

59. L histidine reversible transport via proton symport (HISt2r)
   H+ [extracellular space] + L-Histidine [extracellular space] → H+ [cytosol] + L-Histidine [cytosol]
   Genes: k141_71_14

60. Hydroxymethl pyrimidine phosphate ABC transport (HMPPtr)
   4-Amino-5-hydroxymethyl-2-methylpyrimidine [extracellular space] + ATP [cytosol] + H2O [cytosol] → 4-Amino-5-hydroxymethyl-2-methylpyrimidine [cytosol] + ADP [cytosol] + H+ [cytosol] + Phosphate [cytosol]
   Genes: k141_67_77

61. L-isoleucine transport via ABC system (ILEabc)
   ATP [cytosol] + H2O [cytosol] + L-Isoleucine [extracellular space] → ADP [cytosol] + H+ [cytosol] + L-Isoleucine [cytosol] + Phosphate [cytosol]
   Genes: k141_16_42 or k141_27_17 or k141_65_5 or (k141_46_21 and k141_46_22 and k141_46_23 and k141_46_24)

62. L isoleucine reversible transport via proton symport (ILEt2r)
   H+ [extracellular space] + L-Isoleucine [extracellular space] → H+ [cytosol] + L-Isoleucine [cytosol]
   Genes: k141_10_45 or k141_15_16 or (k141_15_16 and k141_15_17)

63. Myo-Inositol transport (transport mechanism unknown - evidence from biolog data) (INOST_Et)
   Myo-Inositol [extracellular space] ⇌ Myo-Inositol [cytosol]

64. Inositol transport in via ABC transport (INSTabc)
   ATP [cytosol] + H2O [cytosol] + Myo-Inositol [extracellular space] → ADP [cytosol] + H+ [cytosol] + Myo-Inositol [cytosol] + Phosphate [cytosol]
   Genes: k141_62_1

65. Inositol transport in via proton symport (INSTt2)
   H+ [extracellular space] + Myo-Inositol [extracellular space] → H+ [cytosol] + Myo-Inositol [cytosol]
   Genes: k141_15_53 or k141_42_97

66. Lactose transport via ABC system (import) (LCTSabc)
   ATP [cytosol] + H2O [cytosol] + Lactose [extracellular space] → ADP [cytosol] + H+ [cytosol] + Lactose [cytosol] + Phosphate [cytosol]
   Genes: (k141_17_22 and k141_67_177) or (k141_58_106 and k141_63_167)

67. Cysteate transport via ABC system (LCYSTabc)
   L-Cysteate [extracellular space] + ATP [cytosol] + H2O [cytosol] → L-Cysteate [cytosol] + ADP [cytosol] + H+ [cytosol] + Phosphate [cytosol]
   Genes: k141_63_126

68. L-leucine transport via ABC system (LEUabc)
   ATP [cytosol] + H2O [cytosol] + L-Leucine [extracellular space] → ADP [cytosol] + H+ [cytosol] + L-Leucine [cytosol] + Phosphate [cytosol]
   Genes: k141_16_42 or k141_27_17 or k141_65_5 or (k141_46_21 and k141_46_22 and k141_46_23 and k141_46_24)

69. L-leucine transport in via sodium symport (LEUt4rpp)
   L-Leucine [periplasm] + Sodium [periplasm] ⇌ L-Leucine [cytosol] + Sodium [cytosol]
   Genes: k141_10_45

70. L leucine reversible transport via proton symport (LEUt2r)
   H+ [extracellular space] + L-Leucine [extracellular space] → H+ [cytosol] + L-Leucine [cytosol]
   Genes: k141_10_45 or k141_15_16 or k141_67_156 or (k141_15_16 and k141_15_17)

71. Lipoate transport via proton symport (LIPOPBt)
   H+ [extracellular space] + Lipoate [extracellular space] → H+ [cytosol] + Lipoate [cytosol]
   Genes: k141_65_49

72. Laminoribiose transport via ABC-transporter (LMN2abc)
   ATP [cytosol] + H2O [cytosol] + Laminaribiose [extracellular space] → ADP [cytosol] + H+ [cytosol] + Laminaribiose [cytosol] + Phosphate [cytosol]
   Genes: k141_15_45

73. MALTHPabc
   ATP [cytosol] + H2O [cytosol] + Maltoheptaose [extracellular space] → ADP [cytosol] + H+ [cytosol] + Maltoheptaose [cytosol] + Phosphate [cytosol]
   Genes: k141_58_106 and k141_62_1

74. Maltohexaose transport via ABC system (MALTHXabc)
   ATP [cytosol] + H2O [cytosol] + Maltohexaose [extracellular space] → ADP [cytosol] + H+ [cytosol] + Maltohexaose [cytosol] + Phosphate [cytosol]
   Genes: k141_14_18 and k141_62_1 and k141_67_171

75. Maltotriose transport via ABC system (MALTTRabc), EC 3.6.3
   ATP [cytosol] + H2O [cytosol] + Maltotriose [extracellular space] → ADP [cytosol] + H+ [cytosol] + Maltotriose [cytosol] + Phosphate [cytosol]
   Genes: k141_15_45 or (k141_14_18 and k141_62_1 and k141_67_171)

76. Maltose transport via ABC system (MALTabc), EC 3.6.3.19
   ATP [cytosol] + H2O [cytosol] + Maltose [extracellular space] → ADP [cytosol] + H+ [cytosol] + Maltose [cytosol] + Phosphate [cytosol]
   Genes: k141_15_45 or k141_62_1 or (k141_14_11 and k141_46_40) or (k141_14_18 and k141_67_171) or (k141_15_45 and k141_46_40) or (k141_42_40 and k141_58_107) or (k141_58_106 and k141_58_107) or (k141_58_106 and k141_62_1) or (k141_58_106 and k141_63_167) or (k141_42_41 and k141_46_40 and k141_62_1 and k141_62_29)

77. Maltose transport via PEP:Pyr PTS (MALTpts)
   Maltose [extracellular space] + Phosphoenolpyruvate [cytosol] → Maltose 6'-phosphate [cytosol] + Pyruvate [cytosol]
   Genes: k141_15_52 or k141_63_8

78. D-Malate transport (transport mechanism unknown - evidence from biolog data) (MAL_D_Et)
   D-Malate [extracellular space] ⇌ D-Malate [cytosol]

79. Mannobiose transport via ABC transporter (MANBabc)
   ATP [cytosol] + H2O [cytosol] + Mannobiose (beta-1,4) [extracellular space] → ADP [cytosol] + H+ [cytosol] + Mannobiose (beta-1,4) [cytosol] + Phosphate [cytosol]
   Genes: k141_11_71 and k141_47_101 and k141_54_18

80. Mannotriose transport via ABC transporter (MANTRabc)
   ATP [cytosol] + H2O [cytosol] + Mannotriose (beta-1,4) [extracellular space] → ADP [cytosol] + H+ [cytosol] + Mannotriose (beta-1,4) [cytosol] + Phosphate [cytosol]
   Genes: k141_11_71 and k141_47_101 and k141_54_18

81. D-mannose transport via PEP:Pyr PTS (MANpts)
   D-Mannose [extracellular space] + Phosphoenolpyruvate [cytosol] → D-Mannose 6-phosphate [cytosol] + Pyruvate [cytosol]
   Genes: k141_63_8

82. Melibiose transport via ABC system (import) (MELIBabc)
   ATP [cytosol] + H2O [cytosol] + Melibiose [extracellular space] → ADP [cytosol] + H+ [cytosol] + Melibiose [cytosol] + Phosphate [cytosol]
   Genes: k141_15_45

83. D-methionine transport via ABC system (METDabc)
   ATP [cytosol] + H2O [cytosol] + D-Methionine [extracellular space] → ADP [cytosol] + H+ [cytosol] + D-Methionine [cytosol] + Phosphate [cytosol]
   Genes: k141_47_9 or (k141_47_10 and k141_47_9) or (k141_47_9 and k141_63_112) or (k141_16_42 and k141_27_17 and k141_65_6) or (k141_47_10 and k141_47_8 and k141_47_9)

84. L-Methionine S-oxide transport via ABC system (METSOX1abc)
   ATP [cytosol] + H2O [cytosol] + L-Methionine Sulfoxide [extracellular space] → ADP [cytosol] + H+ [cytosol] + L-Methionine Sulfoxide [cytosol] + Phosphate [cytosol]
   Genes: k141_47_10 or (k141_47_10 and k141_47_8)

85. L-Methionine R-oxide transport via ABC system (METSOX2abc)
   ATP [cytosol] + H2O [cytosol] + L-methionine-R-sulfoxide [extracellular space] → ADP [cytosol] + H+ [cytosol] + L-methionine-R-sulfoxide [cytosol] + Phosphate [cytosol]
   Genes: k141_47_10 or (k141_47_10 and k141_47_8)

86. L methionine R oxide transport via ABC system (METSRabc)
   ATP [cytosol] + H2O [cytosol] + L methionine R oxide [extracellular space] → ADP [cytosol] + H+ [cytosol] + L methionine R oxide [cytosol] + Phosphate [cytosol]
   Genes: k141_47_9 or (k141_16_42 and k141_27_17 and k141_65_6)

87. L methionine S oxide transport via ABC system (METSabc)
   ATP [cytosol] + H2O [cytosol] + L Methionine S oxide [extracellular space] → ADP [cytosol] + H+ [cytosol] + L Methionine S oxide [cytosol] + Phosphate [cytosol]
   Genes: k141_47_9 or (k141_16_42 and k141_27_17 and k141_65_6)

88. L-methionine transport via ABC system (METabc)
   ATP [cytosol] + H2O [cytosol] + L-Methionine [extracellular space] → ADP [cytosol] + H+ [cytosol] + L-Methionine [cytosol] + Phosphate [cytosol]
   Genes: k141_16_42 or k141_27_17 or k141_47_10 or k141_47_9 or k141_65_5 or (k141_47_10 and k141_47_9) or (k141_16_42 and k141_27_17 and k141_65_6) or (k141_47_10 and k141_47_8 and k141_47_9)

89. D-Mannitol 1-phosphate transport (transport mechanism unknown - evidence from biolog data) (MNL1P_Et)
   D-Mannitol 1-phosphate [extracellular space] ⇌ D-Mannitol 1-phosphate [cytosol]

90. Mannitol transport via PEP:Pyr PTS (MNLpts)
   D-Mannitol [extracellular space] + Phosphoenolpyruvate [cytosol] → D-Mannitol 1-phosphate [cytosol] + Pyruvate [cytosol]
   Genes: k141_63_8

91. Methanesulfonate transport via ABC system (MSO3abc)
   ATP [cytosol] + H2O [cytosol] + Methanesulfonate [extracellular space] → ADP [cytosol] + H+ [cytosol] + Methanesulfonate [cytosol] + Phosphate [cytosol]
   Genes: k141_63_126

92. Nickel transport via ABC system (NIabc), EC 3.6.3.24
   ATP [cytosol] + H2O [cytosol] + Nickel [extracellular space] → ADP [cytosol] + H+ [cytosol] + Nickel [cytosol] + Phosphate [cytosol]
   Genes: k141_42_65 or k141_47_9 or k141_67_167 or (k141_11_72 and k141_42_65)

93. OXAt_1
   Oxalate [extracellular space] ⇌ Oxalate [cytosol]

94. L phenylalanine reversible transport via proton symport (PHEt2r)
   H+ [extracellular space] + L-Phenylalanine [extracellular space] → H+ [cytosol] + L-Phenylalanine [cytosol]
   Genes: k141_41_21 or (k141_15_119 and k141_41_17)

95. Phosphate transport via ABC system (PIabc), EC 3.6.3.27
   ATP [cytosol] + H2O [cytosol] + Phosphate [extracellular space] → ADP [cytosol] + H+ [cytosol] + 2 Phosphate [cytosol]
   Genes: k141_63_111 or k141_63_112 or k141_63_113 or (k141_63_111 and k141_63_113) or (k141_63_112 and k141_63_113) or (k141_63_110 and k141_63_112 and k141_63_113) or (k141_63_111 and k141_63_112 and k141_63_113) or (k141_63_110 and k141_63_111 and k141_63_112 and k141_63_113)

96. Propanoyl phosphate transport (transport mechanism unknown - evidence from biolog data) (PPAP_Et)
   Propanoyl phosphate [extracellular space] ⇌ Propanoyl phosphate [cytosol]

97. Diphosphate transport in via ABC system (PPIabc)
   ATP [cytosol] + H2O [cytosol] + Diphosphate [extracellular space] → ADP [cytosol] + H+ [cytosol] + Phosphate [cytosol] + Diphosphate [cytosol]
   Genes: k141_63_113

98. Diphosphate transporter, (PPItex)
   H+ [extracellular space] + Diphosphate [extracellular space] → H+ [cytosol] + Diphosphate [cytosol]
   Genes: k141_47_63

99. Tripeptide Opp3 transport (PROHISGLUtr)
   ATP [cytosol] + H2O [cytosol] + Proline-histidine-glutamine tripeptide [extracellular space] → ADP [cytosol] + H+ [cytosol] + Phosphate [cytosol] + Proline-histidine-glutamine tripeptide [cytosol]
   Genes: k141_11_71 and k141_11_73 and k141_42_67

100. L-proline transport via ABC system (PROabc)
   ATP [cytosol] + H2O [cytosol] + L-Proline [extracellular space] → ADP [cytosol] + H+ [cytosol] + Phosphate [cytosol] + L-Proline [cytosol]
   Genes: k141_16_42 or k141_27_17 or k141_47_68 or k141_52_9 or k141_65_5

101. Putrescine transport via ABC system (PTRCabc), EC 3.6.3.31
   ATP [cytosol] + H2O [cytosol] + Putrescine [extracellular space] → ADP [cytosol] + H+ [cytosol] + Phosphate [cytosol] + Putrescine [cytosol]
   Genes: k141_32_27 or k141_52_9 or k141_63_159 or k141_63_85 or (k141_58_107 and k141_63_85)

102. Agmatine/putrescine antiporter (periplasm) (AGMPTRCtpp)
   Agmatine [periplasm] + Putrescine [cytosol] ⇌ Agmatine [cytosol] + Putrescine [periplasm]
   Genes: k141_41_17

103. Riboflavin transport in via proton symport (RIBFLVt2)
   H+ [extracellular space] + Riboflavin C17H20N4O6 [extracellular space] → H+ [cytosol] + Riboflavin C17H20N4O6 [cytosol]
   Genes: k141_16_7

104. L-Rhamnose transport (transport mechanism unknown - evidence from biolog data) (RMN_Et)
   L-Rhamnose [extracellular space] ⇌ L-Rhamnose [cytosol]

105. L-rhamnose transport (ATP-dependent) (RMNabc)
   ATP [cytosol] + H2O [cytosol] + L-Rhamnose [extracellular space] → ADP [cytosol] + H+ [cytosol] + Phosphate [cytosol] + L-Rhamnose [cytosol]
   Genes: k141_11_71 and k141_42_64 and k141_42_67

106. Tripeptide transport (SERGLUGLNtr)
   ATP [cytosol] + H2O [cytosol] + Serine-glutamine-glycine tripeptide [extracellular space] → ADP [cytosol] + H+ [cytosol] + Phosphate [cytosol] + Serine-glutamine-glycine tripeptide [cytosol]
   Genes: k141_11_71 and k141_11_73 and k141_42_67

107. L-serine transport via ABC system (periplasm) (SERabcpp)
   ATP [cytosol] + H2O [cytosol] + L-Serine [periplasm] → ADP [cytosol] + H+ [cytosol] + Phosphate [cytosol] + L-Serine [cytosol]
   Genes: k141_46_21 and k141_46_22 and k141_46_23 and k141_46_24

108. L serine reversible transport via proton symport (SERt2r)
   H+ [extracellular space] + L-Serine [extracellular space] → H+ [cytosol] + L-Serine [cytosol]
   Genes: k141_41_17 or k141_41_21

109. SKMt2
   H+ [extracellular space] + Shikimate [extracellular space] → H+ [cytosol] + Shikimate [cytosol]
   Genes: k141_58_8

110. Siderophore Mediated Iron Acquisition: Staphyloferrin A transport via ABC (SMIA1abc)
   ATP [cytosol] + H2O [cytosol] + Iron bound extracellular staphyloferrin B [extracellular space] → ADP [cytosol] + Fe2+ [cytosol] + H+ [cytosol] + Phosphate [cytosol] + Staphyloferrin B [cytosol]
   Genes: k141_5_3

111. STFRNBt
   Staphyloferrin B [cytosol] → Staphyloferrin B [extracellular space]

112. Siderophore Mediated Iron Acquisition: Staphyloferrin B transport via ABC (SMIA2abc)
   ATP [cytosol] + H2O [cytosol] + Iron bound extracellular staphyloferrin A [extracellular space] → ADP [cytosol] + Fe2+ [cytosol] + H+ [cytosol] + Phosphate [cytosol] + Staphyloferrin A [cytosol]
   Genes: k141_5_3

113. Siderophore Mediated Iron Acquisition: Staphyloferrin A export (SMIA1Eabc)
   ATP [cytosol] + H2O [cytosol] + Staphyloferrin A [cytosol] → ADP [cytosol] + H+ [cytosol] + Phosphate [cytosol] + Staphyloferrin A [extracellular space]
   Genes: k141_5_3

114. Spermidine transport via ABC system (SPMDabc), EC 3.6.3.31
   ATP [cytosol] + H2O [cytosol] + Spermidine [extracellular space] → ADP [cytosol] + H+ [cytosol] + Phosphate [cytosol] + Spermidine [cytosol]
   Genes: k141_32_27 or k141_52_9 or k141_58_107 or k141_63_159 or k141_63_85

115. Sucrose ABC transporter (periplasm) (SUCRabcpp_syn)
   ATP [cytosol] + H2O [cytosol] + Sucrose [periplasm] → ADP [cytosol] + H+ [cytosol] + Phosphate [cytosol] + Sucrose [cytosol]
   Genes: k141_42_40 and k141_58_107 and k141_62_1

116. Sucrose transport via PEP:Pyr PTS (SUCpts)
   Phosphoenolpyruvate [cytosol] + Sucrose [extracellular space] → Pyruvate [cytosol] + Sucrose 6-phosphate [cytosol]
   Genes: k141_15_52 or k141_63_8 or (k141_15_52 and k141_63_8)

117. Sulfate transport via ABC system (SULabc), EC 3.6.3.25
   ATP [cytosol] + H2O [cytosol] + Sulfate [extracellular space] → ADP [cytosol] + H+ [cytosol] + Phosphate [cytosol] + Sulfate [cytosol]
   Genes: k141_63_85 or k141_67_142 or (k141_46_40 and k141_63_85)

118. Sulfur diffusion (St)
   Sulfur [extracellular space] ⇌ Sulfur [cytosol]
   Genes: none (spontaneous)

119. Tartrate/succinate antiporter (TARTRt7)
   Succinate [cytosol] + L-tartrate [extracellular space] ⇌ Succinate [extracellular space] + L-tartrate [cytosol]

120. Taurine transport via ABC system (TAURabc), EC 3.6.3.36
   ATP [cytosol] + H2O [cytosol] + Taurine [extracellular space] → ADP [cytosol] + H+ [cytosol] + Phosphate [cytosol] + Taurine [cytosol]
   Genes: k141_63_126 or k141_7_13

121. Thiamine transport via ABC system (THMabc)
   ATP [cytosol] + H2O [cytosol] + Thiamin [extracellular space] → ADP [cytosol] + H+ [cytosol] + Phosphate [cytosol] + Thiamin [cytosol]
   Genes: k141_67_77

122. L threonine reversible transport via proton symport (THRt2r)
   H+ [extracellular space] + L-Threonine [extracellular space] → H+ [cytosol] + L-Threonine [cytosol]
   Genes: k141_41_21

123. Trehalose  transport via ABC system (TREabc)
   ATP [cytosol] + H2O [cytosol] + Trehalose [extracellular space] → ADP [cytosol] + H+ [cytosol] + Phosphate [cytosol] + Trehalose [cytosol]
   Genes: k141_15_45 or (k141_58_106 and k141_62_1)

124. Trehalose transport via PEP:Pyr PTS (TREpts), EC 2.7.1.69
   Phosphoenolpyruvate [cytosol] + Trehalose [extracellular space] → Pyruvate [cytosol] + Alpha,alpha'-Trehalose 6-phosphate [cytosol]
   Genes: k141_63_8

125. L tryptophan reversible transport via proton symport (TRPt2r)
   H+ [extracellular space] + L-Tryptophan [extracellular space] → H+ [cytosol] + L-Tryptophan [cytosol]
   Genes: k141_41_17 or k141_41_21

126. Thiosulfate transport via ABC system (TSULabc), EC 3.6.3.25
   ATP [cytosol] + H2O [cytosol] + Thiosulfate [extracellular space] → ADP [cytosol] + H+ [cytosol] + Phosphate [cytosol] + Thiosulfate [cytosol]
   Genes: k141_67_142

127. L tyrosine reversible transport via proton symport (TYRt2r)
   H+ [extracellular space] + L-Tyrosine [extracellular space] → H+ [cytosol] + L-Tyrosine [cytosol]
   Genes: k141_41_17 or k141_41_21

128. Urate permease (URATEt_1)
   H+ [extracellular space] + Urate [extracellular space] → H+ [cytosol] + Urate [cytosol]
   Genes: k141_47_78

129. Uracil transport in via proton symport (URAt2)
   H+ [extracellular space] + Uracil [extracellular space] → H+ [cytosol] + Uracil [cytosol]
   Genes: k141_47_57

130. L-valine transport via ABC system (VALabc)
   ATP [cytosol] + H2O [cytosol] + L-Valine [extracellular space] → ADP [cytosol] + H+ [cytosol] + Phosphate [cytosol] + L-Valine [cytosol]
   Genes: k141_16_42 or k141_27_17 or k141_65_5 or (k141_46_21 and k141_46_22 and k141_46_23 and k141_46_24)

131. L valine reversible transport via proton symport (VALt2r)
   H+ [extracellular space] + L-Valine [extracellular space] → H+ [cytosol] + L-Valine [cytosol]
   Genes: k141_10_45 or k141_15_16 or k141_67_156 or (k141_15_16 and k141_15_17)

132. Xanthine transport in via proton symport (XANt2)
   H+ [extracellular space] + Xanthine [extracellular space] → H+ [cytosol] + Xanthine [cytosol]
   Genes: k141_47_78

133. Xylotriose ABC transport (XYL3abc)
   ATP [cytosol] + H2O [cytosol] + Xylotriose [extracellular space] → ADP [cytosol] + H+ [cytosol] + Phosphate [cytosol] + Xylotriose [cytosol]
   Genes: k141_47_83

134. Oligo-xylan ABC transport (XYLANabc)
   ATP [cytosol] + H2O [cytosol] + Xylan (4 backbone units, 1 glcur side chain) [extracellular space] → ADP [cytosol] + H+ [cytosol] + Phosphate [cytosol] + Xylan (4 backbone units, 1 glcur side chain) [cytosol]
   Genes: k141_47_83 or (k141_11_71 and k141_42_67)

135. Xylobiose ABC transport (XYLBabc)
   ATP [cytosol] + H2O [cytosol] + Xylobiose [extracellular space] → ADP [cytosol] + H+ [cytosol] + Phosphate [cytosol] + Xylobiose [cytosol]
   Genes: k141_47_83

136. D-xylose transport via ABC system (XYLabc)
   ATP [cytosol] + H2O [cytosol] + D-Xylose [extracellular space] → ADP [cytosol] + H+ [cytosol] + Phosphate [cytosol] + D-Xylose [cytosol]
   Genes: k141_47_83 or (k141_11_71 and k141_42_67) or (k141_27_3 and k141_46_54)

137. D-xylose transport in via proton symport (XYLt2)
   H+ [extracellular space] + D-Xylose [extracellular space] → H+ [cytosol] + D-Xylose [cytosol]
   Genes: k141_15_53 or k141_42_40

138. Facilitated diffusion (r0963)
   Folate [extracellular space] → Folate [cytosol]
   Genes: k141_16_7

139. Acetoin transport via ABC system (ACTNabc)
   R Acetoin [extracellular space] + ATP [cytosol] + H2O [cytosol] → R Acetoin [cytosol] + ADP [cytosol] + H+ [cytosol] + Phosphate [cytosol]
   Genes: k141_47_34 or (k141_67_140 and k141_67_142 and k141_67_45)

140. Acetoin efflux  via ABC system (ACTNabc1)
   R Acetoin [cytosol] + ATP [cytosol] + H2O [cytosol] → R Acetoin [extracellular space] + ADP [cytosol] + H+ [cytosol] + Phosphate [cytosol]
   Genes: k141_67_140 and k141_67_142 and k141_67_45

141. Cadminum transport out via antiport (CD2t4)
   Cadmium [cytosol] + H+ [extracellular space] + Potassium [extracellular space] → Cadmium [extracellular space] + H+ [cytosol] + Potassium [cytosol]
   Genes: k141_42_18

142. Potassium transport via uniport (facilitated diffusion) (Kt1)
   Potassium [extracellular space] ⇌ Potassium [cytosol]
   Genes: k141_62_10

143. Ammonium transport out via K+ antiport (NH4t4)
   Potassium [cytosol] + Ammonium [extracellular space] → Potassium [extracellular space] + Ammonium [cytosol]
   Genes: k141_58_95

144. Zinc transport out via antiport (ZN2t4)
   H+ [extracellular space] + Potassium [extracellular space] + Zinc [cytosol] → H+ [cytosol] + Potassium [cytosol] + Zinc [extracellular space]
   Genes: k141_42_18

145. Zinc transport via ABC system (ZNabc), EC 3.6.3.5
   ATP [cytosol] + H2O [cytosol] + Zinc [extracellular space] → ADP [cytosol] + H+ [cytosol] + Phosphate [cytosol] + Zinc [cytosol]
   Genes: k141_54_14 or k141_5_2 or k141_63_10 or k141_67_167 or k141_67_45 or k141_7_13

146. Cobalt (Co+2) transport via diffusion (extracellular to cytoplasm) (COBALTt5)
   Co2+ [cytosol] ⇌ Co2+ [extracellular space]
   Genes: k141_11_7

147. Cobalt transport via ABC system (COabc)
   ATP [cytosol] + Co2+ [extracellular space] + H2O [cytosol] → ADP [cytosol] + Co2+ [cytosol] + H+ [cytosol] + Phosphate [cytosol]
   Genes: k141_16_7 or k141_52_9 or k141_67_167 or k141_67_77 or k141_7_9

148. Copper transport via ABC system (Cuabc), EC 3.6.3.4
   ATP [cytosol] + Copper [extracellular space] + H2O [cytosol] → ADP [cytosol] + Copper [cytosol] + H+ [cytosol] + Phosphate [cytosol]
   Genes: k141_63_10

149. Copper export via ATPase (Cut1), EC 3.6.3.4
   ATP [cytosol] + Copper [cytosol] + H2O [cytosol] → ADP [cytosol] + Copper [extracellular space] + H+ [cytosol] + Phosphate [cytosol]
   Genes: k141_63_10

150. Magnesium transport via ABC system (MG2abc), EC 3.6.3.2
   ATP [cytosol] + H2O [cytosol] + Magnesium [extracellular space] → ADP [cytosol] + H+ [cytosol] + Magnesium [cytosol] + Phosphate [cytosol]
   Genes: k141_11_7

151. Magnesium transport in/out via permease (no H+) (MGt5)
   Magnesium [cytosol] ⇌ Magnesium [extracellular space]
   Genes: k141_11_7

152. Manganese transport via ABC system (MNabc), EC 3.6.3.35
   ATP [cytosol] + H2O [cytosol] + Manganese [extracellular space] → ADP [cytosol] + H+ [cytosol] + Manganese [cytosol] + Phosphate [cytosol]
   Genes: k141_10_58 or k141_5_2 or k141_67_45

153. T0034b (MNabc_rev), EC 3.6.3.35
   ATP [cytosol] + H2O [cytosol] + Manganese [cytosol] → ADP [cytosol] + H+ [cytosol] + Manganese [extracellular space] + Phosphate [cytosol]
   Genes: k141_5_2

154. Manganese transport in via proton symport (MNt2)
   H+ [extracellular space] + Manganese [extracellular space] → H+ [cytosol] + Manganese [cytosol]
   Genes: k141_63_173

155. Mn2t
   2 H+ [extracellular space] + Manganese [cytosol] → 2 H+ [cytosol] + Manganese [extracellular space]
   Genes: k141_63_173

156. Molybdate transport via ABC system (MOBDabc), EC 3.6.3.29
   ATP [cytosol] + H2O [cytosol] + Molybdate [extracellular space] → ADP [cytosol] + H+ [cytosol] + Molybdate [cytosol] + Phosphate [cytosol]
   Genes: k141_52_9 or k141_54_14

157. T06232b (MOBDabc_rev), EC 3.6.3.29
   ATP [cytosol] + H2O [cytosol] + Molybdate [cytosol] → ADP [cytosol] + H+ [cytosol] + Molybdate [extracellular space] + Phosphate [cytosol]
   Genes: k141_54_14

158. D-ribose transport via ABC system (RIBabc), EC 3.6.3.17
   ATP [cytosol] + H2O [cytosol] + D-Ribose [extracellular space] → ADP [cytosol] + H+ [cytosol] + Phosphate [cytosol] + D-Ribose [cytosol]
   Genes: (k141_27_1 and k141_46_55) or (k141_27_2 and k141_46_55) or (k141_58_106 and k141_62_1) or (k141_58_106 and k141_63_167) or (k141_27_1 and k141_27_3 and k141_27_4) or (k141_27_1 and k141_27_4 and k141_46_55) or (k141_27_2 and k141_27_4 and k141_46_55) or (k141_42_41 and k141_46_40 and k141_62_1 and k141_62_29)

159. D ribose transport out via ABC system (RIBabc1)
   ATP [cytosol] + H2O [cytosol] + D-Ribose [cytosol] → ADP [cytosol] + H+ [cytosol] + Phosphate [cytosol] + D-Ribose [extracellular space]
   Genes: k141_27_1 and k141_27_4 and k141_46_55